One subsystem of Generated by homology with MetaCyc database (JunGeng/Microbiota-D3), a genome-scale metabolic model of an organism or community that the file does not name: 5 reactions and 5 genes.

1. glutamate dehydrogenase 1 (NADP-dependent);glutamate dehydrogenase 2 (NADP-dependent);glutamate dehydrogenase (NADP-dependent);L-glutamate:NADP+ oxidoreductase (deaminating), EC 1.4.1.4
   L-glutamate + NADP+ + H2O <=> 2-oxoglutarate + ammonium + NADPH + H+  (system)
   Genes: WP_005352497.1 or WP_005357970.1

2. isocitrate dehydrogenase;NADP-dependent isocitrate dehydrogenase;NADP+-dependent isocitrate dehydrogenase, EC 1.1.1.42
   NADP+ + D-threo-isocitrate <=> 2-oxoglutarate + CO2 + NADPH  (system)
   Genes: WP_005353122.1

3. fumarase;fumarate hydratase;fumarase C;fumarase A;fumarase B, EC 4.2.1.2
   (S)-malate <=> fumarate + H2O  (system)
   Genes: WP_005354579.1

4. citrate hydro-lyase;citrate dehydratase;citrate hydro-lyase (cis-aconitate-forming);aconitase;aconitate hydratase;Cytoplasmic aconitate hydratase
   citrate <=> cis-aconitate + H2O  (system)
   Genes: WP_005353125.1

5. D-threo-isocitrate hydro-lyase (cis-aconitate-forming);aconitate hydratase;aconitase
   cis-aconitate + H2O <=> D-threo-isocitrate  (system)
   Genes: WP_005353125.1

Genes: WP_005352497.1, WP_005357970.1, WP_005354579.1, WP_005353125.1, WP_005353122.1

Subsystem: partial TCA cycle (obligate autotrophs)